Geraniol degradation in Lacticaseibacillus rhamnosus Lc 705
Subsystem of Lactobacillus rhamnosus Lc 705 (Tjmoutinho/Lactobacillus), a genome-scale metabolic model of Lacticaseibacillus rhamnosus Lc 705. It holds 3 reactions and 1 gene.
The model file names no subsystems; reactions are grouped by the subsystem or pathway that their identifiers have in BiGG, VMH, KEGG or MetaCyc, so a group may be only a fragment of its pathway.

- H2O + NAD + Geranial ⇌ NADH + 2 H+ + Geranic acid in the cytosol. rxn07875 (EC 1.2.1.-, 1.2.1.86), encoded by 568704_._3_._peg_._97.
- H2O + NAD + (R)-(+)-Citronellal ⇌ NADH + 2 H+ + Citronellate in the cytosol. rxn07876 (EC 1.2.1.-), encoded by 568704_._3_._peg_._97.
- H2O + NAD + (S)-(-)-Citronellal ⇌ NADH + 2 H+ + Citronellate in the cytosol. rxn07885 (EC 1.2.1.-), encoded by 568704_._3_._peg_._97.